One subsystem of 1403338.3 (emmamglass/Bacterial_Pathogens_GENRE_Database), a genome-scale metabolic model of Porphyromonas gingivalis A7A1-28: 19 reactions and 16 genes.
The model file names no subsystems; reactions are grouped by the subsystem or pathway that their identifiers have in BiGG, VMH, KEGG or MetaCyc, so a group may be only a fragment of its pathway.
Gene identifiers with a prefix, such as pgi:PG_0625, appear to be sequence matches in KEGG and can belong to other species.

1. Gtp 8,9-Hydrolase, EC 3.5.4.16
   GTP + H2O → Formamidopyrimidine nucleoside triphosphate + H+  (cytosol)
   Genes: pgi:PG_0625 or wsu:WS2117 or ful:C4N20_06915

2. Formamidopyrimidine Nucleoside Triphosphate Amidohydrolase, EC 3.5.4.16
   H2O + Formamidopyrimidine nucleoside triphosphate ⇌ Formate + 2,5-Diaminopyrimidine nucleoside triphosphate + H+  (cytosol)
   Genes: pgi:PG_0625 or wsu:WS2117 or ful:C4N20_06915

3. 2,5-Diaminopyrimidine Nucleoside Triphosphate Mutase, EC 3.5.4.16
   2,5-Diaminopyrimidine nucleoside triphosphate ⇌ 2,5-Diamino-6-(5'-triphosphoryl-3',4'-trihydroxy-2'-oxopentyl)- amino-4-oxopyrimidine  (cytosol)
   Genes: pgi:PG_0625 or wsu:WS2117 or ful:C4N20_06915

4. 2-Amino-4-Hydroxy-6-(Erythro-1,2,3-Trihydroxypropyl) Dihydropteridine Triphosphate Hydrolase, EC 3.5.4.16
   2,5-Diamino-6-(5'-triphosphoryl-3',4'-trihydroxy-2'-oxopentyl)- amino-4-oxopyrimidine → 7,8-Dihydroneopterin 3'-triphosphate + H2O  (cytosol)
   Genes: pgi:PG_0625 or wsu:WS2117 or ful:C4N20_06915

5. 2-Amino-4-Hydroxy-6-(Erythro-1,2,3-Trihydroxypropyl) Dihydropteridine Triphosphate Lyase, EC 4.2.3.12
   7,8-Dihydroneopterin 3'-triphosphate ⇌ Triphosphate + 6-Pyruvoyltetrahydropterin  (cytosol)
   Genes: pgi:PG_1056

6. 7,8-Dihydroneopterin 3'-Triphosphate Acetaldehyde-Lyase (6-Carboxy-5,6,7,8-Tetrahydropterin And Triphosphate-Forming), EC 4.1.2.50
   H2O + 7,8-Dihydroneopterin 3'-triphosphate ⇌ 2-amino-4-oxo-3,4,5,6,7,8-hexahydropteridine-6-carboxylate + H+ + Acetaldehyde + Triphosphate  (cytosol)
   Genes: pgi:PG_1056

7. 2-Amino-4-Hydroxy-6-(Erythro-1,2,3-Trihydroxypropyl) Dihydropteridine Triphosphate Phosphohydrolase (Alkaline Optimum), EC 3.1.3.1
   3 H2O + 7,8-Dihydroneopterin 3'-triphosphate → Dihydroneopterin + 3 Phosphate + 2 H+  (cytosol)
   Genes: llm:llmg_1854 or pgi:PG_0890

8. Dihydroneopterin Aldolase, EC 4.1.2.25
   Dihydroneopterin ⇌ Glycolaldehyde + 6-hydroxymethyl dihydropterin  (cytosol)
   Genes: pgi:PG_2091

9. 2-Amino-4-hydroxy-6-hydroxymethyl-7,8-dihydropteridine:4-, EC 2.5.1.15
   6-hydroxymethyl dihydropterin + ABEE ⇌ H2O + Dihydropteroate  (cytosol)
   Genes: pgi:PG_1589

10. 7,8-dihydrofolate synthetase, EC 6.3.2.12, 6.3.2.17
   ATP + L-Glutamate + Dihydropteroate → ADP + Phosphate + H+ + Dihydrofolate  (cytosol)
   Genes: pgi:PG_0463

11. 2-amino-4-hydroxy-6-hydroxymethyldihydropteridine diphosphokinase, EC 2.7.6.3
   ATP + 6-hydroxymethyl dihydropterin ⇌ AMP + 2 H+ + 2-Amino-4-hydroxy-6-hydroxymethyl-7-8-dihydropteridinediphosphate  (cytosol)
   Genes: pgt:PGTDC60_0757 or pah:Poras_0931

12. (2-amino-4-hydroxy-7,8-dihydropteridin-6-yl)methyl-diphosphate:4-aminobenzoate 2-amino-4-hydroxydihydropteridine-6-methenyltransferase, EC 2.5.1.15
   ABEE + 2-Amino-4-hydroxy-6-hydroxymethyl-7-8-dihydropteridinediphosphate → Dihydropteroate + PPi  (cytosol)
   Genes: pgi:PG_1589

13. Aminodeoxychorismate Synthase, EC 2.6.1.85
   Chorismate + L-Glutamine ⇌ ADC + L-Glutamate  (cytosol)
   Genes: pgn:PGN_1332

14. Folylpolyglutamate synthase, EC 6.3.2.17
   ATP + L-Glutamate + Tetrahydrofolate ⇌ THF-L-glutamate + ADP + Phosphate + H+  (cytosol)
   Genes: pgi:PG_0463

15. Tetrahydrofolyl-[Glu](n):L-glutamate gamma-ligase (ADP-forming), EC 6.3.2.17
   ATP + L-Glutamate ⇌ ADP + Phosphate + THF-L-glutamate  (cytosol)
   Genes: pgi:PG_0463

16. Aminodeoxychorismate Lyase, EC 4.1.3.38
   ADC → Pyruvate + H+ + ABEE  (cytosol)
   Genes: pgn:PGN_1333

17. 7-carboxy-7-carbaguanine:ammonia ligase (ADP-forming), EC 6.3.4.20
   2-amino-4-oxo-4,7-dihydro-3H-pyrrolo[2,3-d]pyrimidine-5-carboxylate + ATP + NH3 → 7-Cyano-7-deazaguanine + H2O + ADP + Phosphate + H+  (cytosol)
   Genes: pgi:PG_1310

18. 7-Aminomethyl-7-Carbaguanine:Nadp+ Oxidoreductase, EC 1.7.1.13
   2 NADP + Base Q ⇌ 7-Cyano-7-deazaguanine + 2 NADPH + 3 H+  (cytosol)
   Genes: pgi:PG_1347

19. Molybdenum Cofactor Biosynthesis Protein 1, EC 4.1.99.18
   H2O + GTP → 8-amino-2,12,12-trihydroxy-4,4a,5a,6,9,10,11,11a,12,12a-decahydro-[1,3,2]dioxaphosphinino[4',5':5,6]pyrano[3,2-g]pteridine 2-oxide + PPi + H+  (cytosol)
   Genes: het:BBW65_04640

Subsystem: Folate biosynthesis